1-Acyl-sn-glycero-3-phosphoglycerol (N-C12:0) metabolism (SMP0694061)

Organism: Bartonella henselae
Category: Metabolite Pathway / Metabolic
Propagated by homology from SMP0653493

Summary
The metabolism of 1-Acyl-sn-glycero-3-phosphoethanolamine compounds represents a tightly coordinated sequence of biosynthetic and degradative processes that connect lipid metabolism with central carbon pathways such as glycolysis. The pathway typically begins with the formation of glycerol 3-phosphate, generated through the NADPH-dependent reduction of dihydroxyacetone phosphate (DHAP) by glycerol-3-phosphate dehydrogenase, linking the lipid pathway to glycolytic intermediates. This glycerol 3-phosphate then serves as a foundational scaffold for phospholipid biosynthesis. In the first acylation step, glycerol-3-phosphate acyltransferase transfers an acyl group from a corresponding acyl-CoA (such as lauroyl-, myristoyl-, or palmitoyl-CoA) to the sn-1 position, producing a lysophosphatidic acid (LysoPA) species. A second acyl chain, typically unsaturated, is added at the sn-2 position by 1-acylglycerol-3-phosphate O-acyltransferase, forming a fully acylated phosphatidic acid (PA). This PA is then activated by CDP-diglyceride synthetase using cytidine triphosphate (CTP) to yield CDP-diacylglycerol (CDP-DG), a key intermediate in the biosynthesis of phospholipids. Through the action of phosphatidylserine synthase, L-serine is incorporated to form phosphatidylserine (PS), which is subsequently decarboxylated by phosphatidylserine decarboxylase to produce phosphatidylethanolamine (PE). This PE can then undergo N-acylation of its ethanolamine headgroup, catalyzed by phospholipase A1, which transfers an additional acyl group (often saturated) from an acyl-CoA to form 1-Acyl-sn-glycero-3-phosphoethanolamine (N-acyl-PE). At this point, the N-acyl-PE molecule may function as a membrane-associated signaling or structural lipid. However, it can also be routed back into central metabolism. Glycerophosphoryl diester phosphodiesterase hydrolyzes the compound to yield 1-acyl-sn-glycerol 3-phosphate, ethanolamine, and a proton. The liberated ethanolamine is further catabolized by ethanolamine ammonia-lyase, which converts it into acetaldehyde and ammonia. Acetaldehyde is then oxidized by acetaldehyde dehydrogenase in the presence of NAD⁺ and Coenzyme A to form acetyl-CoA, a core metabolic intermediate that feeds directly into the TCA cycle or glycolysis via the acetyl-CoA.